Pentose and glucuronate interconversions - Rhodococcus sp. NyZ502
KEGG pathway rhny00040
Organism: Rhodococcus sp. NyZ502 (Prokaryotes > Bacteria > Actinomycetota > Rhodococcus)
Derived from the reference map by orthology, which does not show that the pathway is active here.
Only part of this genome's gene assignments is listed here.
Class: Metabolism > Carbohydrate metabolism

## Reactions
* D-Xylulose <=> D-Xylulose 5-phosphate. ATP + D-Xylulose <=> ADP + D-Xylulose 5-phosphate (R01639, EC 2.7.1.17). Catalysed by xylulokinase: xylB (ACBG85_21355).
